Lipoprotein lipase (gene LPL, UniProt P06858, HMDBP00310, locus 8p22); also called LPL (part 11 of 29)

Organism: Homo sapiens

Associated metabolites
TG(24:0/20:1(11Z)/22:5(7Z,10Z,13Z,16Z,19Z)); TG(24:0/20:1(11Z)/22:6(4Z,7Z,10Z,13Z,16Z,19Z)); TG(24:0/20:1(11Z)/O-18:0); TG(24:0/20:3(5Z,8Z,11Z)/24:0); TG(24:0/20:3(5Z,8Z,11Z)/14:1(9Z)); TG(24:0/20:3(5Z,8Z,11Z)/16:1(9Z)); TG(24:0/20:3(5Z,8Z,11Z)/18:1(11Z)); TG(24:0/20:3(5Z,8Z,11Z)/18:1(9Z)); TG(24:0/20:3(5Z,8Z,11Z)/20:1(11Z)); TG(24:0/20:3(5Z,8Z,11Z)/20:3(5Z,8Z,11Z)); TG(24:0/20:3(5Z,8Z,11Z)/22:1(13Z)); TG(24:0/20:3(5Z,8Z,11Z)/24:1(15Z)); TG(24:0/20:3(5Z,8Z,11Z)/18:2(9Z,12Z)); TG(24:0/20:3(5Z,8Z,11Z)/18:3(6Z,9Z,12Z)); TG(24:0/20:3(5Z,8Z,11Z)/20:2n6); TG(24:0/20:3(5Z,8Z,11Z)/20:3n6); TG(24:0/20:3(5Z,8Z,11Z)/20:4(5Z,8Z,11Z,14Z)); TG(24:0/20:3(5Z,8Z,11Z)/22:2(13Z,16Z)); TG(24:0/20:3(5Z,8Z,11Z)/22:4(7Z,10Z,13Z,16Z)); TG(24:0/20:3(5Z,8Z,11Z)/22:5(4Z,7Z,10Z,13Z,16Z)); TG(24:0/20:3(5Z,8Z,11Z)/18:3(9Z,12Z,15Z)); TG(24:0/20:3(5Z,8Z,11Z)/18:4(6Z,9Z,12Z,15Z)); TG(24:0/20:3(5Z,8Z,11Z)/20:4(8Z,11Z,14Z,17Z)); TG(24:0/20:3(5Z,8Z,11Z)/20:5(5Z,8Z,11Z,14Z,17Z)); TG(24:0/20:3(5Z,8Z,11Z)/22:5(7Z,10Z,13Z,16Z,19Z)); TG(24:0/20:3(5Z,8Z,11Z)/22:6(4Z,7Z,10Z,13Z,16Z,19Z)); TG(24:0/20:3(5Z,8Z,11Z)/O-18:0); TG(24:0/22:1(13Z)/24:0); TG(24:0/22:1(13Z)/14:1(9Z)); TG(24:0/22:1(13Z)/16:1(9Z)); TG(24:0/22:1(13Z)/18:1(11Z)); TG(24:0/22:1(13Z)/18:1(9Z)); TG(24:0/22:1(13Z)/20:1(11Z)); TG(24:0/22:1(13Z)/20:3(5Z,8Z,11Z)); TG(24:0/22:1(13Z)/22:1(13Z)); TG(24:0/22:1(13Z)/24:1(15Z)); TG(24:0/22:1(13Z)/18:2(9Z,12Z)); TG(24:0/22:1(13Z)/18:3(6Z,9Z,12Z)); TG(24:0/22:1(13Z)/20:2n6); TG(24:0/22:1(13Z)/20:3n6); TG(24:0/22:1(13Z)/20:4(5Z,8Z,11Z,14Z)); TG(24:0/22:1(13Z)/22:2(13Z,16Z)); TG(24:0/22:1(13Z)/22:4(7Z,10Z,13Z,16Z)); TG(24:0/22:1(13Z)/22:5(4Z,7Z,10Z,13Z,16Z)); TG(24:0/22:1(13Z)/18:3(9Z,12Z,15Z)); TG(24:0/22:1(13Z)/18:4(6Z,9Z,12Z,15Z)); TG(24:0/22:1(13Z)/20:4(8Z,11Z,14Z,17Z)); TG(24:0/22:1(13Z)/20:5(5Z,8Z,11Z,14Z,17Z)); TG(24:0/22:1(13Z)/22:5(7Z,10Z,13Z,16Z,19Z)); TG(24:0/22:1(13Z)/22:6(4Z,7Z,10Z,13Z,16Z,19Z)); TG(24:0/22:1(13Z)/O-18:0); TG(24:0/24:1(15Z)/24:0); TG(24:0/24:1(15Z)/14:1(9Z)); TG(24:0/24:1(15Z)/16:1(9Z)); TG(24:0/24:1(15Z)/18:1(11Z)); TG(24:0/24:1(15Z)/18:1(9Z)); TG(24:0/24:1(15Z)/20:1(11Z)); TG(24:0/24:1(15Z)/20:3(5Z,8Z,11Z)); TG(24:0/24:1(15Z)/22:1(13Z)); TG(24:0/24:1(15Z)/24:1(15Z)); TG(24:0/24:1(15Z)/18:2(9Z,12Z)); TG(24:0/24:1(15Z)/18:3(6Z,9Z,12Z)); TG(24:0/24:1(15Z)/20:2n6); TG(24:0/24:1(15Z)/20:3n6); TG(24:0/24:1(15Z)/20:4(5Z,8Z,11Z,14Z)); TG(24:0/24:1(15Z)/22:2(13Z,16Z)); TG(24:0/24:1(15Z)/22:4(7Z,10Z,13Z,16Z)); TG(24:0/24:1(15Z)/22:5(4Z,7Z,10Z,13Z,16Z)); TG(24:0/24:1(15Z)/18:3(9Z,12Z,15Z)); TG(24:0/24:1(15Z)/18:4(6Z,9Z,12Z,15Z)); TG(24:0/24:1(15Z)/20:4(8Z,11Z,14Z,17Z)); TG(24:0/24:1(15Z)/20:5(5Z,8Z,11Z,14Z,17Z)); TG(24:0/24:1(15Z)/22:5(7Z,10Z,13Z,16Z,19Z)); TG(24:0/24:1(15Z)/22:6(4Z,7Z,10Z,13Z,16Z,19Z)); TG(24:0/24:1(15Z)/O-18:0); TG(24:0/18:2(9Z,12Z)/24:0); TG(24:0/18:2(9Z,12Z)/14:1(9Z)); TG(24:0/18:2(9Z,12Z)/16:1(9Z)); TG(24:0/18:2(9Z,12Z)/18:1(11Z)); TG(24:0/18:2(9Z,12Z)/18:1(9Z)); TG(24:0/18:2(9Z,12Z)/20:1(11Z)); TG(24:0/18:2(9Z,12Z)/20:3(5Z,8Z,11Z)); TG(24:0/18:2(9Z,12Z)/22:1(13Z)); TG(24:0/18:2(9Z,12Z)/24:1(15Z)); TG(24:0/18:2(9Z,12Z)/18:2(9Z,12Z)); TG(24:0/18:2(9Z,12Z)/18:3(6Z,9Z,12Z)); TG(24:0/18:2(9Z,12Z)/20:2n6); TG(24:0/18:2(9Z,12Z)/20:3n6); TG(24:0/18:2(9Z,12Z)/20:4(5Z,8Z,11Z,14Z)); TG(24:0/18:2(9Z,12Z)/22:2(13Z,16Z)); TG(24:0/18:2(9Z,12Z)/22:4(7Z,10Z,13Z,16Z)); TG(24:0/18:2(9Z,12Z)/22:5(4Z,7Z,10Z,13Z,16Z)); TG(24:0/18:2(9Z,12Z)/18:3(9Z,12Z,15Z)); TG(24:0/18:2(9Z,12Z)/18:4(6Z,9Z,12Z,15Z)); TG(24:0/18:2(9Z,12Z)/20:4(8Z,11Z,14Z,17Z)); TG(24:0/18:2(9Z,12Z)/20:5(5Z,8Z,11Z,14Z,17Z)); TG(24:0/18:2(9Z,12Z)/22:5(7Z,10Z,13Z,16Z,19Z)); TG(24:0/18:2(9Z,12Z)/22:6(4Z,7Z,10Z,13Z,16Z,19Z)); TG(24:0/18:2(9Z,12Z)/O-18:0); TG(24:0/18:3(6Z,9Z,12Z)/24:0); TG(24:0/18:3(6Z,9Z,12Z)/14:1(9Z)); TG(24:0/18:3(6Z,9Z,12Z)/16:1(9Z)); TG(24:0/18:3(6Z,9Z,12Z)/18:1(11Z)); TG(24:0/18:3(6Z,9Z,12Z)/18:1(9Z)); TG(24:0/18:3(6Z,9Z,12Z)/20:1(11Z)); TG(24:0/18:3(6Z,9Z,12Z)/20:3(5Z,8Z,11Z)); TG(24:0/18:3(6Z,9Z,12Z)/22:1(13Z)); TG(24:0/18:3(6Z,9Z,12Z)/24:1(15Z)); TG(24:0/18:3(6Z,9Z,12Z)/18:2(9Z,12Z)); TG(24:0/18:3(6Z,9Z,12Z)/18:3(6Z,9Z,12Z)); TG(24:0/18:3(6Z,9Z,12Z)/20:2n6); TG(24:0/18:3(6Z,9Z,12Z)/20:3n6); TG(24:0/18:3(6Z,9Z,12Z)/20:4(5Z,8Z,11Z,14Z)); TG(24:0/18:3(6Z,9Z,12Z)/22:2(13Z,16Z)); TG(24:0/18:3(6Z,9Z,12Z)/22:4(7Z,10Z,13Z,16Z)); TG(24:0/18:3(6Z,9Z,12Z)/22:5(4Z,7Z,10Z,13Z,16Z)); TG(24:0/18:3(6Z,9Z,12Z)/18:3(9Z,12Z,15Z)); TG(24:0/18:3(6Z,9Z,12Z)/18:4(6Z,9Z,12Z,15Z)); TG(24:0/18:3(6Z,9Z,12Z)/20:4(8Z,11Z,14Z,17Z)); TG(24:0/18:3(6Z,9Z,12Z)/20:5(5Z,8Z,11Z,14Z,17Z)); TG(24:0/18:3(6Z,9Z,12Z)/22:5(7Z,10Z,13Z,16Z,19Z)); TG(24:0/18:3(6Z,9Z,12Z)/22:6(4Z,7Z,10Z,13Z,16Z,19Z)); TG(24:0/18:3(6Z,9Z,12Z)/O-18:0); TG(24:0/20:2n6/24:0); TG(24:0/20:2n6/14:1(9Z)); TG(24:0/20:2n6/16:1(9Z)); TG(24:0/20:2n6/18:1(11Z)); TG(24:0/20:2n6/18:1(9Z)); TG(24:0/20:2n6/20:1(11Z)); TG(24:0/20:2n6/20:3(5Z,8Z,11Z)); TG(24:0/20:2n6/22:1(13Z)); TG(24:0/20:2n6/24:1(15Z)); TG(24:0/20:2n6/18:2(9Z,12Z)); TG(24:0/20:2n6/18:3(6Z,9Z,12Z)); TG(24:0/20:2n6/20:2n6); TG(24:0/20:2n6/20:3n6); TG(24:0/20:2n6/20:4(5Z,8Z,11Z,14Z)); TG(24:0/20:2n6/22:2(13Z,16Z)); TG(24:0/20:2n6/22:4(7Z,10Z,13Z,16Z)); TG(24:0/20:2n6/22:5(4Z,7Z,10Z,13Z,16Z)); TG(24:0/20:2n6/18:3(9Z,12Z,15Z)); TG(24:0/20:2n6/18:4(6Z,9Z,12Z,15Z)); TG(24:0/20:2n6/20:4(8Z,11Z,14Z,17Z)); TG(24:0/20:2n6/20:5(5Z,8Z,11Z,14Z,17Z)); TG(24:0/20:2n6/22:5(7Z,10Z,13Z,16Z,19Z)); TG(24:0/20:2n6/22:6(4Z,7Z,10Z,13Z,16Z,19Z)); TG(24:0/20:2n6/O-18:0); TG(24:0/20:3n6/24:0); TG(24:0/20:3n6/14:1(9Z)); TG(24:0/20:3n6/16:1(9Z)); TG(24:0/20:3n6/18:1(11Z)); TG(24:0/20:3n6/18:1(9Z)); TG(24:0/20:3n6/20:1(11Z)); TG(24:0/20:3n6/20:3(5Z,8Z,11Z)); TG(24:0/20:3n6/22:1(13Z)); TG(24:0/20:3n6/24:1(15Z)); TG(24:0/20:3n6/18:2(9Z,12Z)); TG(24:0/20:3n6/18:3(6Z,9Z,12Z)); TG(24:0/20:3n6/20:2n6); TG(24:0/20:3n6/20:3n6); TG(24:0/20:3n6/20:4(5Z,8Z,11Z,14Z)); TG(24:0/20:3n6/22:2(13Z,16Z)); TG(24:0/20:3n6/22:4(7Z,10Z,13Z,16Z)); TG(24:0/20:3n6/22:5(4Z,7Z,10Z,13Z,16Z)); TG(24:0/20:3n6/18:3(9Z,12Z,15Z)); TG(24:0/20:3n6/18:4(6Z,9Z,12Z,15Z)); TG(24:0/20:3n6/20:4(8Z,11Z,14Z,17Z)); TG(24:0/20:3n6/20:5(5Z,8Z,11Z,14Z,17Z)); TG(24:0/20:3n6/22:5(7Z,10Z,13Z,16Z,19Z)); TG(24:0/20:3n6/22:6(4Z,7Z,10Z,13Z,16Z,19Z)); TG(24:0/20:3n6/O-18:0); TG(24:0/20:4(5Z,8Z,11Z,14Z)/24:0); TG(24:0/20:4(5Z,8Z,11Z,14Z)/14:1(9Z)); TG(24:0/20:4(5Z,8Z,11Z,14Z)/16:1(9Z)); TG(24:0/20:4(5Z,8Z,11Z,14Z)/18:1(11Z)); TG(24:0/20:4(5Z,8Z,11Z,14Z)/18:1(9Z)); TG(24:0/20:4(5Z,8Z,11Z,14Z)/20:1(11Z)); TG(24:0/20:4(5Z,8Z,11Z,14Z)/20:3(5Z,8Z,11Z)); TG(24:0/20:4(5Z,8Z,11Z,14Z)/22:1(13Z)); TG(24:0/20:4(5Z,8Z,11Z,14Z)/24:1(15Z)); TG(24:0/20:4(5Z,8Z,11Z,14Z)/18:2(9Z,12Z)); TG(24:0/20:4(5Z,8Z,11Z,14Z)/18:3(6Z,9Z,12Z)); TG(24:0/20:4(5Z,8Z,11Z,14Z)/20:2n6); TG(24:0/20:4(5Z,8Z,11Z,14Z)/20:3n6); TG(24:0/20:4(5Z,8Z,11Z,14Z)/20:4(5Z,8Z,11Z,14Z)); TG(24:0/20:4(5Z,8Z,11Z,14Z)/22:2(13Z,16Z)); TG(24:0/20:4(5Z,8Z,11Z,14Z)/22:4(7Z,10Z,13Z,16Z)); TG(24:0/20:4(5Z,8Z,11Z,14Z)/22:5(4Z,7Z,10Z,13Z,16Z)); TG(24:0/20:4(5Z,8Z,11Z,14Z)/18:3(9Z,12Z,15Z)); TG(24:0/20:4(5Z,8Z,11Z,14Z)/18:4(6Z,9Z,12Z,15Z)); TG(24:0/20:4(5Z,8Z,11Z,14Z)/20:4(8Z,11Z,14Z,17Z)); TG(24:0/20:4(5Z,8Z,11Z,14Z)/20:5(5Z,8Z,11Z,14Z,17Z)); TG(24:0/20:4(5Z,8Z,11Z,14Z)/22:5(7Z,10Z,13Z,16Z,19Z)); TG(24:0/20:4(5Z,8Z,11Z,14Z)/22:6(4Z,7Z,10Z,13Z,16Z,19Z)); TG(24:0/20:4(5Z,8Z,11Z,14Z)/O-18:0); TG(24:0/22:2(13Z,16Z)/24:0); TG(24:0/22:2(13Z,16Z)/14:1(9Z)); TG(24:0/22:2(13Z,16Z)/16:1(9Z)); TG(24:0/22:2(13Z,16Z)/18:1(11Z)); TG(24:0/22:2(13Z,16Z)/18:1(9Z)); TG(24:0/22:2(13Z,16Z)/20:1(11Z)); TG(24:0/22:2(13Z,16Z)/20:3(5Z,8Z,11Z)); TG(24:0/22:2(13Z,16Z)/22:1(13Z)); TG(24:0/22:2(13Z,16Z)/24:1(15Z)); TG(24:0/22:2(13Z,16Z)/18:2(9Z,12Z)); TG(24:0/22:2(13Z,16Z)/18:3(6Z,9Z,12Z)); TG(24:0/22:2(13Z,16Z)/20:2n6); TG(24:0/22:2(13Z,16Z)/20:3n6); TG(24:0/22:2(13Z,16Z)/20:4(5Z,8Z,11Z,14Z)); TG(24:0/22:2(13Z,16Z)/22:2(13Z,16Z)); TG(24:0/22:2(13Z,16Z)/22:4(7Z,10Z,13Z,16Z)); TG(24:0/22:2(13Z,16Z)/22:5(4Z,7Z,10Z,13Z,16Z)); TG(24:0/22:2(13Z,16Z)/18:3(9Z,12Z,15Z)); TG(24:0/22:2(13Z,16Z)/18:4(6Z,9Z,12Z,15Z)); TG(24:0/22:2(13Z,16Z)/20:4(8Z,11Z,14Z,17Z)); TG(24:0/22:2(13Z,16Z)/20:5(5Z,8Z,11Z,14Z,17Z)); TG(24:0/22:2(13Z,16Z)/22:5(7Z,10Z,13Z,16Z,19Z)); TG(24:0/22:2(13Z,16Z)/22:6(4Z,7Z,10Z,13Z,16Z,19Z)); TG(24:0/22:2(13Z,16Z)/O-18:0); TG(24:0/22:4(7Z,10Z,13Z,16Z)/24:0); TG(24:0/22:4(7Z,10Z,13Z,16Z)/14:1(9Z)); TG(24:0/22:4(7Z,10Z,13Z,16Z)/16:1(9Z)); TG(24:0/22:4(7Z,10Z,13Z,16Z)/18:1(11Z)); TG(24:0/22:4(7Z,10Z,13Z,16Z)/18:1(9Z)); TG(24:0/22:4(7Z,10Z,13Z,16Z)/20:1(11Z)); TG(24:0/22:4(7Z,10Z,13Z,16Z)/20:3(5Z,8Z,11Z)); TG(24:0/22:4(7Z,10Z,13Z,16Z)/22:1(13Z)); TG(24:0/22:4(7Z,10Z,13Z,16Z)/24:1(15Z)); TG(24:0/22:4(7Z,10Z,13Z,16Z)/18:2(9Z,12Z)); TG(24:0/22:4(7Z,10Z,13Z,16Z)/18:3(6Z,9Z,12Z)); TG(24:0/22:4(7Z,10Z,13Z,16Z)/20:2n6); TG(24:0/22:4(7Z,10Z,13Z,16Z)/20:3n6); TG(24:0/22:4(7Z,10Z,13Z,16Z)/20:4(5Z,8Z,11Z,14Z)); TG(24:0/22:4(7Z,10Z,13Z,16Z)/22:2(13Z,16Z)); TG(24:0/22:4(7Z,10Z,13Z,16Z)/22:4(7Z,10Z,13Z,16Z)); TG(24:0/22:4(7Z,10Z,13Z,16Z)/22:5(4Z,7Z,10Z,13Z,16Z)); TG(24:0/22:4(7Z,10Z,13Z,16Z)/18:3(9Z,12Z,15Z)); TG(24:0/22:4(7Z,10Z,13Z,16Z)/18:4(6Z,9Z,12Z,15Z)); TG(24:0/22:4(7Z,10Z,13Z,16Z)/20:4(8Z,11Z,14Z,17Z)); TG(24:0/22:4(7Z,10Z,13Z,16Z)/20:5(5Z,8Z,11Z,14Z,17Z)); TG(24:0/22:4(7Z,10Z,13Z,16Z)/22:5(7Z,10Z,13Z,16Z,19Z)); TG(24:0/22:4(7Z,10Z,13Z,16Z)/22:6(4Z,7Z,10Z,13Z,16Z,19Z)); TG(24:0/22:4(7Z,10Z,13Z,16Z)/O-18:0); TG(24:0/22:5(4Z,7Z,10Z,13Z,16Z)/24:0); TG(24:0/22:5(4Z,7Z,10Z,13Z,16Z)/14:1(9Z)); TG(24:0/22:5(4Z,7Z,10Z,13Z,16Z)/16:1(9Z)); TG(24:0/22:5(4Z,7Z,10Z,13Z,16Z)/18:1(11Z)); TG(24:0/22:5(4Z,7Z,10Z,13Z,16Z)/18:1(9Z)); TG(24:0/22:5(4Z,7Z,10Z,13Z,16Z)/20:1(11Z)); TG(24:0/22:5(4Z,7Z,10Z,13Z,16Z)/20:3(5Z,8Z,11Z)); TG(24:0/22:5(4Z,7Z,10Z,13Z,16Z)/22:1(13Z)); TG(24:0/22:5(4Z,7Z,10Z,13Z,16Z)/24:1(15Z)); TG(24:0/22:5(4Z,7Z,10Z,13Z,16Z)/18:2(9Z,12Z)); TG(24:0/22:5(4Z,7Z,10Z,13Z,16Z)/18:3(6Z,9Z,12Z)); TG(24:0/22:5(4Z,7Z,10Z,13Z,16Z)/20:2n6); TG(24:0/22:5(4Z,7Z,10Z,13Z,16Z)/20:3n6); TG(24:0/22:5(4Z,7Z,10Z,13Z,16Z)/20:4(5Z,8Z,11Z,14Z)); TG(24:0/22:5(4Z,7Z,10Z,13Z,16Z)/22:2(13Z,16Z)); TG(24:0/22:5(4Z,7Z,10Z,13Z,16Z)/22:4(7Z,10Z,13Z,16Z)); TG(24:0/22:5(4Z,7Z,10Z,13Z,16Z)/22:5(4Z,7Z,10Z,13Z,16Z)); TG(24:0/22:5(4Z,7Z,10Z,13Z,16Z)/18:3(9Z,12Z,15Z)); TG(24:0/22:5(4Z,7Z,10Z,13Z,16Z)/18:4(6Z,9Z,12Z,15Z)); TG(24:0/22:5(4Z,7Z,10Z,13Z,16Z)/20:4(8Z,11Z,14Z,17Z)); TG(24:0/22:5(4Z,7Z,10Z,13Z,16Z)/20:5(5Z,8Z,11Z,14Z,17Z)); TG(24:0/22:5(4Z,7Z,10Z,13Z,16Z)/22:5(7Z,10Z,13Z,16Z,19Z)); TG(24:0/22:5(4Z,7Z,10Z,13Z,16Z)/22:6(4Z,7Z,10Z,13Z,16Z,19Z)); TG(24:0/22:5(4Z,7Z,10Z,13Z,16Z)/O-18:0); TG(24:0/18:3(9Z,12Z,15Z)/24:0); TG(24:0/18:3(9Z,12Z,15Z)/14:1(9Z)); TG(24:0/18:3(9Z,12Z,15Z)/16:1(9Z)); TG(24:0/18:3(9Z,12Z,15Z)/18:1(11Z)); TG(24:0/18:3(9Z,12Z,15Z)/18:1(9Z)); TG(24:0/18:3(9Z,12Z,15Z)/20:1(11Z)); TG(24:0/18:3(9Z,12Z,15Z)/20:3(5Z,8Z,11Z)); TG(24:0/18:3(9Z,12Z,15Z)/22:1(13Z)); TG(24:0/18:3(9Z,12Z,15Z)/24:1(15Z)); TG(24:0/18:3(9Z,12Z,15Z)/18:2(9Z,12Z)); TG(24:0/18:3(9Z,12Z,15Z)/18:3(6Z,9Z,12Z)); TG(24:0/18:3(9Z,12Z,15Z)/20:2n6); TG(24:0/18:3(9Z,12Z,15Z)/20:3n6); TG(24:0/18:3(9Z,12Z,15Z)/20:4(5Z,8Z,11Z,14Z)); TG(24:0/18:3(9Z,12Z,15Z)/22:2(13Z,16Z)); TG(24:0/18:3(9Z,12Z,15Z)/22:4(7Z,10Z,13Z,16Z)); TG(24:0/18:3(9Z,12Z,15Z)/22:5(4Z,7Z,10Z,13Z,16Z)); TG(24:0/18:3(9Z,12Z,15Z)/18:3(9Z,12Z,15Z)); TG(24:0/18:3(9Z,12Z,15Z)/18:4(6Z,9Z,12Z,15Z)); TG(24:0/18:3(9Z,12Z,15Z)/20:4(8Z,11Z,14Z,17Z)); TG(24:0/18:3(9Z,12Z,15Z)/20:5(5Z,8Z,11Z,14Z,17Z)); TG(24:0/18:3(9Z,12Z,15Z)/22:5(7Z,10Z,13Z,16Z,19Z)); TG(24:0/18:3(9Z,12Z,15Z)/22:6(4Z,7Z,10Z,13Z,16Z,19Z)); TG(24:0/18:3(9Z,12Z,15Z)/O-18:0); TG(24:0/18:4(6Z,9Z,12Z,15Z)/24:0); TG(24:0/18:4(6Z,9Z,12Z,15Z)/14:1(9Z)); TG(24:0/18:4(6Z,9Z,12Z,15Z)/16:1(9Z)); TG(24:0/18:4(6Z,9Z,12Z,15Z)/18:1(11Z)); TG(24:0/18:4(6Z,9Z,12Z,15Z)/18:1(9Z)); TG(24:0/18:4(6Z,9Z,12Z,15Z)/20:1(11Z)); TG(24:0/18:4(6Z,9Z,12Z,15Z)/20:3(5Z,8Z,11Z)); TG(24:0/18:4(6Z,9Z,12Z,15Z)/22:1(13Z)); TG(24:0/18:4(6Z,9Z,12Z,15Z)/24:1(15Z)); TG(24:0/18:4(6Z,9Z,12Z,15Z)/18:2(9Z,12Z)); TG(24:0/18:4(6Z,9Z,12Z,15Z)/18:3(6Z,9Z,12Z)); TG(24:0/18:4(6Z,9Z,12Z,15Z)/20:2n6); TG(24:0/18:4(6Z,9Z,12Z,15Z)/20:3n6); TG(24:0/18:4(6Z,9Z,12Z,15Z)/20:4(5Z,8Z,11Z,14Z)); TG(24:0/18:4(6Z,9Z,12Z,15Z)/22:2(13Z,16Z)); TG(24:0/18:4(6Z,9Z,12Z,15Z)/22:4(7Z,10Z,13Z,16Z)); TG(24:0/18:4(6Z,9Z,12Z,15Z)/22:5(4Z,7Z,10Z,13Z,16Z)); TG(24:0/18:4(6Z,9Z,12Z,15Z)/18:3(9Z,12Z,15Z)); TG(24:0/18:4(6Z,9Z,12Z,15Z)/18:4(6Z,9Z,12Z,15Z)); TG(24:0/18:4(6Z,9Z,12Z,15Z)/20:4(8Z,11Z,14Z,17Z)); TG(24:0/18:4(6Z,9Z,12Z,15Z)/20:5(5Z,8Z,11Z,14Z,17Z)); TG(24:0/18:4(6Z,9Z,12Z,15Z)/22:5(7Z,10Z,13Z,16Z,19Z)); TG(24:0/18:4(6Z,9Z,12Z,15Z)/22:6(4Z,7Z,10Z,13Z,16Z,19Z)); TG(24:0/18:4(6Z,9Z,12Z,15Z)/O-18:0); TG(24:0/20:4(8Z,11Z,14Z,17Z)/24:0); TG(24:0/20:4(8Z,11Z,14Z,17Z)/14:1(9Z)); TG(24:0/20:4(8Z,11Z,14Z,17Z)/16:1(9Z)); TG(24:0/20:4(8Z,11Z,14Z,17Z)/18:1(11Z)); TG(24:0/20:4(8Z,11Z,14Z,17Z)/18:1(9Z)); TG(24:0/20:4(8Z,11Z,14Z,17Z)/20:1(11Z)); TG(24:0/20:4(8Z,11Z,14Z,17Z)/20:3(5Z,8Z,11Z)); TG(24:0/20:4(8Z,11Z,14Z,17Z)/22:1(13Z)); TG(24:0/20:4(8Z,11Z,14Z,17Z)/24:1(15Z)); TG(24:0/20:4(8Z,11Z,14Z,17Z)/18:2(9Z,12Z)); TG(24:0/20:4(8Z,11Z,14Z,17Z)/18:3(6Z,9Z,12Z)); TG(24:0/20:4(8Z,11Z,14Z,17Z)/20:2n6); TG(24:0/20:4(8Z,11Z,14Z,17Z)/20:3n6); TG(24:0/20:4(8Z,11Z,14Z,17Z)/20:4(5Z,8Z,11Z,14Z)); TG(24:0/20:4(8Z,11Z,14Z,17Z)/22:2(13Z,16Z)); TG(24:0/20:4(8Z,11Z,14Z,17Z)/22:4(7Z,10Z,13Z,16Z)); TG(24:0/20:4(8Z,11Z,14Z,17Z)/22:5(4Z,7Z,10Z,13Z,16Z)); TG(24:0/20:4(8Z,11Z,14Z,17Z)/18:3(9Z,12Z,15Z)); TG(24:0/20:4(8Z,11Z,14Z,17Z)/18:4(6Z,9Z,12Z,15Z)); TG(24:0/20:4(8Z,11Z,14Z,17Z)/20:4(8Z,11Z,14Z,17Z)); TG(24:0/20:4(8Z,11Z,14Z,17Z)/20:5(5Z,8Z,11Z,14Z,17Z)); TG(24:0/20:4(8Z,11Z,14Z,17Z)/22:5(7Z,10Z,13Z,16Z,19Z)); TG(24:0/20:4(8Z,11Z,14Z,17Z)/22:6(4Z,7Z,10Z,13Z,16Z,19Z)); TG(24:0/20:4(8Z,11Z,14Z,17Z)/O-18:0); TG(24:0/20:5(5Z,8Z,11Z,14Z,17Z)/24:0); TG(24:0/20:5(5Z,8Z,11Z,14Z,17Z)/14:1(9Z)); TG(24:0/20:5(5Z,8Z,11Z,14Z,17Z)/16:1(9Z)); TG(24:0/20:5(5Z,8Z,11Z,14Z,17Z)/18:1(11Z)); TG(24:0/20:5(5Z,8Z,11Z,14Z,17Z)/18:1(9Z)); TG(24:0/20:5(5Z,8Z,11Z,14Z,17Z)/20:1(11Z)); TG(24:0/20:5(5Z,8Z,11Z,14Z,17Z)/20:3(5Z,8Z,11Z)); TG(24:0/20:5(5Z,8Z,11Z,14Z,17Z)/22:1(13Z)); TG(24:0/20:5(5Z,8Z,11Z,14Z,17Z)/24:1(15Z)); TG(24:0/20:5(5Z,8Z,11Z,14Z,17Z)/18:2(9Z,12Z)); TG(24:0/20:5(5Z,8Z,11Z,14Z,17Z)/18:3(6Z,9Z,12Z)); TG(24:0/20:5(5Z,8Z,11Z,14Z,17Z)/20:2n6); TG(24:0/20:5(5Z,8Z,11Z,14Z,17Z)/20:3n6); TG(24:0/20:5(5Z,8Z,11Z,14Z,17Z)/20:4(5Z,8Z,11Z,14Z)); TG(24:0/20:5(5Z,8Z,11Z,14Z,17Z)/22:2(13Z,16Z)); TG(24:0/20:5(5Z,8Z,11Z,14Z,17Z)/22:4(7Z,10Z,13Z,16Z)); TG(24:0/20:5(5Z,8Z,11Z,14Z,17Z)/22:5(4Z,7Z,10Z,13Z,16Z)); TG(24:0/20:5(5Z,8Z,11Z,14Z,17Z)/18:3(9Z,12Z,15Z)); TG(24:0/20:5(5Z,8Z,11Z,14Z,17Z)/18:4(6Z,9Z,12Z,15Z)); TG(24:0/20:5(5Z,8Z,11Z,14Z,17Z)/20:4(8Z,11Z,14Z,17Z)); TG(24:0/20:5(5Z,8Z,11Z,14Z,17Z)/20:5(5Z,8Z,11Z,14Z,17Z)); TG(24:0/20:5(5Z,8Z,11Z,14Z,17Z)/22:5(7Z,10Z,13Z,16Z,19Z)); TG(24:0/20:5(5Z,8Z,11Z,14Z,17Z)/22:6(4Z,7Z,10Z,13Z,16Z,19Z)); TG(24:0/20:5(5Z,8Z,11Z,14Z,17Z)/O-18:0); TG(24:0/22:5(7Z,10Z,13Z,16Z,19Z)/24:0); TG(24:0/22:5(7Z,10Z,13Z,16Z,19Z)/14:1(9Z)); TG(24:0/22:5(7Z,10Z,13Z,16Z,19Z)/16:1(9Z)); TG(24:0/22:5(7Z,10Z,13Z,16Z,19Z)/18:1(11Z)); TG(24:0/22:5(7Z,10Z,13Z,16Z,19Z)/18:1(9Z)); TG(24:0/22:5(7Z,10Z,13Z,16Z,19Z)/20:1(11Z)); TG(24:0/22:5(7Z,10Z,13Z,16Z,19Z)/20:3(5Z,8Z,11Z)); TG(24:0/22:5(7Z,10Z,13Z,16Z,19Z)/22:1(13Z)); TG(24:0/22:5(7Z,10Z,13Z,16Z,19Z)/24:1(15Z)); TG(24:0/22:5(7Z,10Z,13Z,16Z,19Z)/18:2(9Z,12Z)); TG(24:0/22:5(7Z,10Z,13Z,16Z,19Z)/18:3(6Z,9Z,12Z)); TG(24:0/22:5(7Z,10Z,13Z,16Z,19Z)/20:2n6); TG(24:0/22:5(7Z,10Z,13Z,16Z,19Z)/20:3n6); TG(24:0/22:5(7Z,10Z,13Z,16Z,19Z)/20:4(5Z,8Z,11Z,14Z)); TG(24:0/22:5(7Z,10Z,13Z,16Z,19Z)/22:2(13Z,16Z)); TG(24:0/22:5(7Z,10Z,13Z,16Z,19Z)/22:4(7Z,10Z,13Z,16Z)); TG(24:0/22:5(7Z,10Z,13Z,16Z,19Z)/22:5(4Z,7Z,10Z,13Z,16Z)); TG(24:0/22:5(7Z,10Z,13Z,16Z,19Z)/18:3(9Z,12Z,15Z)); TG(24:0/22:5(7Z,10Z,13Z,16Z,19Z)/18:4(6Z,9Z,12Z,15Z)); TG(24:0/22:5(7Z,10Z,13Z,16Z,19Z)/20:4(8Z,11Z,14Z,17Z)); TG(24:0/22:5(7Z,10Z,13Z,16Z,19Z)/20:5(5Z,8Z,11Z,14Z,17Z)); TG(24:0/22:5(7Z,10Z,13Z,16Z,19Z)/22:5(7Z,10Z,13Z,16Z,19Z)); TG(24:0/22:5(7Z,10Z,13Z,16Z,19Z)/22:6(4Z,7Z,10Z,13Z,16Z,19Z)); TG(24:0/22:5(7Z,10Z,13Z,16Z,19Z)/O-18:0); TG(24:0/22:6(4Z,7Z,10Z,13Z,16Z,19Z)/24:0); TG(24:0/22:6(4Z,7Z,10Z,13Z,16Z,19Z)/14:1(9Z)); TG(24:0/22:6(4Z,7Z,10Z,13Z,16Z,19Z)/16:1(9Z)); TG(24:0/22:6(4Z,7Z,10Z,13Z,16Z,19Z)/18:1(11Z)); TG(24:0/22:6(4Z,7Z,10Z,13Z,16Z,19Z)/18:1(9Z)); TG(24:0/22:6(4Z,7Z,10Z,13Z,16Z,19Z)/20:1(11Z)); TG(24:0/22:6(4Z,7Z,10Z,13Z,16Z,19Z)/20:3(5Z,8Z,11Z)); TG(24:0/22:6(4Z,7Z,10Z,13Z,16Z,19Z)/22:1(13Z)); TG(24:0/22:6(4Z,7Z,10Z,13Z,16Z,19Z)/24:1(15Z)); TG(24:0/22:6(4Z,7Z,10Z,13Z,16Z,19Z)/18:2(9Z,12Z)); TG(24:0/22:6(4Z,7Z,10Z,13Z,16Z,19Z)/18:3(6Z,9Z,12Z)); TG(24:0/22:6(4Z,7Z,10Z,13Z,16Z,19Z)/20:2n6); TG(24:0/22:6(4Z,7Z,10Z,13Z,16Z,19Z)/20:3n6); TG(24:0/22:6(4Z,7Z,10Z,13Z,16Z,19Z)/20:4(5Z,8Z,11Z,14Z)); TG(24:0/22:6(4Z,7Z,10Z,13Z,16Z,19Z)/22:2(13Z,16Z)); TG(24:0/22:6(4Z,7Z,10Z,13Z,16Z,19Z)/22:4(7Z,10Z,13Z,16Z)); TG(24:0/22:6(4Z,7Z,10Z,13Z,16Z,19Z)/22:5(4Z,7Z,10Z,13Z,16Z)); TG(24:0/22:6(4Z,7Z,10Z,13Z,16Z,19Z)/18:3(9Z,12Z,15Z)); TG(24:0/22:6(4Z,7Z,10Z,13Z,16Z,19Z)/18:4(6Z,9Z,12Z,15Z)); TG(24:0/22:6(4Z,7Z,10Z,13Z,16Z,19Z)/20:4(8Z,11Z,14Z,17Z)); TG(24:0/22:6(4Z,7Z,10Z,13Z,16Z,19Z)/20:5(5Z,8Z,11Z,14Z,17Z)); TG(24:0/22:6(4Z,7Z,10Z,13Z,16Z,19Z)/22:5(7Z,10Z,13Z,16Z,19Z)); TG(24:0/22:6(4Z,7Z,10Z,13Z,16Z,19Z)/22:6(4Z,7Z,10Z,13Z,16Z,19Z)); TG(24:0/22:6(4Z,7Z,10Z,13Z,16Z,19Z)/O-18:0); TG(24:0/O-18:0/24:0); TG(24:0/O-18:0/14:1(9Z)); TG(24:0/O-18:0/16:1(9Z)); TG(24:0/O-18:0/18:1(11Z)); TG(24:0/O-18:0/18:1(9Z)); TG(24:0/O-18:0/20:1(11Z)); TG(24:0/O-18:0/20:3(5Z,8Z,11Z)); TG(24:0/O-18:0/22:1(13Z)); TG(24:0/O-18:0/24:1(15Z)); TG(24:0/O-18:0/18:2(9Z,12Z)); TG(24:0/O-18:0/18:3(6Z,9Z,12Z)); TG(24:0/O-18:0/20:2n6); TG(24:0/O-18:0/20:3n6); TG(24:0/O-18:0/20:4(5Z,8Z,11Z,14Z)); TG(24:0/O-18:0/22:2(13Z,16Z)); TG(24:0/O-18:0/22:4(7Z,10Z,13Z,16Z)); TG(24:0/O-18:0/22:5(4Z,7Z,10Z,13Z,16Z)); TG(24:0/O-18:0/18:3(9Z,12Z,15Z)); TG(24:0/O-18:0/18:4(6Z,9Z,12Z,15Z)); TG(24:0/O-18:0/20:4(8Z,11Z,14Z,17Z)); TG(24:0/O-18:0/20:5(5Z,8Z,11Z,14Z,17Z)); TG(24:0/O-18:0/22:5(7Z,10Z,13Z,16Z,19Z)); TG(24:0/O-18:0/22:6(4Z,7Z,10Z,13Z,16Z,19Z)); TG(14:1(9Z)/14:0/14:1(9Z)); TG(14:1(9Z)/14:0/16:1(9Z)); TG(14:1(9Z)/14:0/18:1(11Z)); TG(14:1(9Z)/14:0/18:1(9Z)); TG(14:1(9Z)/14:0/20:1(11Z)); TG(14:1(9Z)/14:0/20:3(5Z,8Z,11Z)); TG(14:1(9Z)/14:0/22:1(13Z)); TG(14:1(9Z)/14:0/24:1(15Z)); TG(14:1(9Z)/14:0/18:2(9Z,12Z)); TG(14:1(9Z)/14:0/18:3(6Z,9Z,12Z)); TG(14:1(9Z)/14:0/20:2n6); TG(14:1(9Z)/14:0/20:3n6); TG(14:1(9Z)/14:0/20:4(5Z,8Z,11Z,14Z)); TG(14:1(9Z)/14:0/22:2(13Z,16Z)); TG(14:1(9Z)/14:0/22:4(7Z,10Z,13Z,16Z)); TG(14:1(9Z)/14:0/22:5(4Z,7Z,10Z,13Z,16Z)); TG(14:1(9Z)/14:0/18:3(9Z,12Z,15Z)); TG(14:1(9Z)/14:0/18:4(6Z,9Z,12Z,15Z)); TG(14:1(9Z)/14:0/20:4(8Z,11Z,14Z,17Z)); TG(14:1(9Z)/14:0/20:5(5Z,8Z,11Z,14Z,17Z)); TG(14:1(9Z)/14:0/22:5(7Z,10Z,13Z,16Z,19Z)); TG(14:1(9Z)/14:0/22:6(4Z,7Z,10Z,13Z,16Z,19Z)); TG(14:1(9Z)/14:0/O-18:0); TG(14:1(9Z)/15:0/14:1(9Z)); TG(14:1(9Z)/15:0/16:1(9Z)); TG(14:1(9Z)/15:0/18:1(11Z)); TG(14:1(9Z)/15:0/18:1(9Z)); TG(14:1(9Z)/15:0/20:1(11Z)); TG(14:1(9Z)/15:0/20:3(5Z,8Z,11Z)); TG(14:1(9Z)/15:0/22:1(13Z)); TG(14:1(9Z)/15:0/24:1(15Z)); TG(14:1(9Z)/15:0/18:2(9Z,12Z)); TG(14:1(9Z)/15:0/18:3(6Z,9Z,12Z)); TG(14:1(9Z)/15:0/20:2n6); TG(14:1(9Z)/15:0/20:3n6); TG(14:1(9Z)/15:0/20:4(5Z,8Z,11Z,14Z)); TG(14:1(9Z)/15:0/22:2(13Z,16Z)); TG(14:1(9Z)/15:0/22:4(7Z,10Z,13Z,16Z)); TG(14:1(9Z)/15:0/22:5(4Z,7Z,10Z,13Z,16Z)); TG(14:1(9Z)/15:0/18:3(9Z,12Z,15Z)); TG(14:1(9Z)/15:0/18:4(6Z,9Z,12Z,15Z)); TG(14:1(9Z)/15:0/20:4(8Z,11Z,14Z,17Z)); TG(14:1(9Z)/15:0/20:5(5Z,8Z,11Z,14Z,17Z)); TG(14:1(9Z)/15:0/22:5(7Z,10Z,13Z,16Z,19Z)); TG(14:1(9Z)/15:0/22:6(4Z,7Z,10Z,13Z,16Z,19Z)); TG(14:1(9Z)/15:0/O-18:0); TG(14:1(9Z)/16:0/14:1(9Z)); TG(14:1(9Z)/16:0/16:1(9Z)); TG(14:1(9Z)/16:0/18:1(11Z)); TG(14:1(9Z)/16:0/18:1(9Z)); TG(14:1(9Z)/16:0/20:1(11Z)); TG(14:1(9Z)/16:0/20:3(5Z,8Z,11Z)); TG(14:1(9Z)/16:0/22:1(13Z)); TG(14:1(9Z)/16:0/24:1(15Z)); TG(14:1(9Z)/16:0/18:2(9Z,12Z)); TG(14:1(9Z)/16:0/18:3(6Z,9Z,12Z)); TG(14:1(9Z)/16:0/20:2n6); TG(14:1(9Z)/16:0/20:3n6); TG(14:1(9Z)/16:0/20:4(5Z,8Z,11Z,14Z)); TG(14:1(9Z)/16:0/22:2(13Z,16Z)); TG(14:1(9Z)/16:0/22:4(7Z,10Z,13Z,16Z)); TG(14:1(9Z)/16:0/22:5(4Z,7Z,10Z,13Z,16Z)); TG(14:1(9Z)/16:0/18:3(9Z,12Z,15Z)); TG(14:1(9Z)/16:0/18:4(6Z,9Z,12Z,15Z)); TG(14:1(9Z)/16:0/20:4(8Z,11Z,14Z,17Z)); TG(14:1(9Z)/16:0/20:5(5Z,8Z,11Z,14Z,17Z)); TG(14:1(9Z)/16:0/22:5(7Z,10Z,13Z,16Z,19Z)); TG(14:1(9Z)/16:0/22:6(4Z,7Z,10Z,13Z,16Z,19Z)); TG(14:1(9Z)/16:0/O-18:0); TG(14:1(9Z)/18:0/14:1(9Z)); TG(14:1(9Z)/18:0/16:1(9Z)); TG(14:1(9Z)/18:0/18:1(11Z)); TG(14:1(9Z)/18:0/18:1(9Z)); TG(14:1(9Z)/18:0/20:1(11Z)); TG(14:1(9Z)/18:0/20:3(5Z,8Z,11Z)); TG(14:1(9Z)/18:0/22:1(13Z)); TG(14:1(9Z)/18:0/24:1(15Z)); TG(14:1(9Z)/18:0/18:2(9Z,12Z)); TG(14:1(9Z)/18:0/18:3(6Z,9Z,12Z)); TG(14:1(9Z)/18:0/20:2n6); TG(14:1(9Z)/18:0/20:3n6); TG(14:1(9Z)/18:0/20:4(5Z,8Z,11Z,14Z)); TG(14:1(9Z)/18:0/22:2(13Z,16Z)); TG(14:1(9Z)/18:0/22:4(7Z,10Z,13Z,16Z)); TG(14:1(9Z)/18:0/22:5(4Z,7Z,10Z,13Z,16Z)); TG(14:1(9Z)/18:0/18:3(9Z,12Z,15Z)); TG(14:1(9Z)/18:0/18:4(6Z,9Z,12Z,15Z)); TG(14:1(9Z)/18:0/20:4(8Z,11Z,14Z,17Z)); TG(14:1(9Z)/18:0/20:5(5Z,8Z,11Z,14Z,17Z)); TG(14:1(9Z)/18:0/22:5(7Z,10Z,13Z,16Z,19Z)); TG(14:1(9Z)/18:0/22:6(4Z,7Z,10Z,13Z,16Z,19Z)); TG(14:1(9Z)/18:0/O-18:0); TG(14:1(9Z)/20:0/14:1(9Z)); TG(14:1(9Z)/20:0/16:1(9Z)); TG(14:1(9Z)/20:0/18:1(11Z)); TG(14:1(9Z)/20:0/18:1(9Z)); TG(14:1(9Z)/20:0/20:1(11Z)); TG(14:1(9Z)/20:0/20:3(5Z,8Z,11Z)); TG(14:1(9Z)/20:0/22:1(13Z)); TG(14:1(9Z)/20:0/24:1(15Z)); TG(14:1(9Z)/20:0/18:2(9Z,12Z)); TG(14:1(9Z)/20:0/18:3(6Z,9Z,12Z)); TG(14:1(9Z)/20:0/20:2n6); TG(14:1(9Z)/20:0/20:3n6); TG(14:1(9Z)/20:0/20:4(5Z,8Z,11Z,14Z)); TG(14:1(9Z)/20:0/22:2(13Z,16Z)); TG(14:1(9Z)/20:0/22:4(7Z,10Z,13Z,16Z)); TG(14:1(9Z)/20:0/22:5(4Z,7Z,10Z,13Z,16Z)); TG(14:1(9Z)/20:0/18:3(9Z,12Z,15Z)); TG(14:1(9Z)/20:0/18:4(6Z,9Z,12Z,15Z)); TG(14:1(9Z)/20:0/20:4(8Z,11Z,14Z,17Z)); TG(14:1(9Z)/20:0/20:5(5Z,8Z,11Z,14Z,17Z)); TG(14:1(9Z)/20:0/22:5(7Z,10Z,13Z,16Z,19Z)); TG(14:1(9Z)/20:0/22:6(4Z,7Z,10Z,13Z,16Z,19Z)); TG(14:1(9Z)/20:0/O-18:0); TG(14:1(9Z)/22:0/14:1(9Z)); TG(14:1(9Z)/22:0/16:1(9Z)); TG(14:1(9Z)/22:0/18:1(11Z)); TG(14:1(9Z)/22:0/18:1(9Z)); TG(14:1(9Z)/22:0/20:1(11Z)); TG(14:1(9Z)/22:0/20:3(5Z,8Z,11Z)); TG(14:1(9Z)/22:0/22:1(13Z)); TG(14:1(9Z)/22:0/24:1(15Z)); TG(14:1(9Z)/22:0/18:2(9Z,12Z)); TG(14:1(9Z)/22:0/18:3(6Z,9Z,12Z)); TG(14:1(9Z)/22:0/20:2n6); TG(14:1(9Z)/22:0/20:3n6); TG(14:1(9Z)/22:0/20:4(5Z,8Z,11Z,14Z)); TG(14:1(9Z)/22:0/22:2(13Z,16Z)); TG(14:1(9Z)/22:0/22:4(7Z,10Z,13Z,16Z)); TG(14:1(9Z)/22:0/22:5(4Z,7Z,10Z,13Z,16Z)); TG(14:1(9Z)/22:0/18:3(9Z,12Z,15Z)); TG(14:1(9Z)/22:0/18:4(6Z,9Z,12Z,15Z)); TG(14:1(9Z)/22:0/20:4(8Z,11Z,14Z,17Z)); TG(14:1(9Z)/22:0/20:5(5Z,8Z,11Z,14Z,17Z)); TG(14:1(9Z)/22:0/22:5(7Z,10Z,13Z,16Z,19Z)); TG(14:1(9Z)/22:0/22:6(4Z,7Z,10Z,13Z,16Z,19Z)); TG(14:1(9Z)/22:0/O-18:0); TG(14:1(9Z)/24:0/14:1(9Z)); TG(14:1(9Z)/24:0/16:1(9Z)); TG(14:1(9Z)/24:0/18:1(11Z)); TG(14:1(9Z)/24:0/18:1(9Z)); TG(14:1(9Z)/24:0/20:1(11Z)); TG(14:1(9Z)/24:0/20:3(5Z,8Z,11Z)); TG(14:1(9Z)/24:0/22:1(13Z)); TG(14:1(9Z)/24:0/24:1(15Z)); TG(14:1(9Z)/24:0/18:2(9Z,12Z)); TG(14:1(9Z)/24:0/18:3(6Z,9Z,12Z)); TG(14:1(9Z)/24:0/20:2n6); TG(14:1(9Z)/24:0/20:3n6); TG(14:1(9Z)/24:0/20:4(5Z,8Z,11Z,14Z)); TG(14:1(9Z)/24:0/22:2(13Z,16Z)); TG(14:1(9Z)/24:0/22:4(7Z,10Z,13Z,16Z)); TG(14:1(9Z)/24:0/22:5(4Z,7Z,10Z,13Z,16Z)); TG(14:1(9Z)/24:0/18:3(9Z,12Z,15Z)); TG(14:1(9Z)/24:0/18:4(6Z,9Z,12Z,15Z)); TG(14:1(9Z)/24:0/20:4(8Z,11Z,14Z,17Z)); TG(14:1(9Z)/24:0/20:5(5Z,8Z,11Z,14Z,17Z)); TG(14:1(9Z)/24:0/22:5(7Z,10Z,13Z,16Z,19Z)); TG(14:1(9Z)/24:0/22:6(4Z,7Z,10Z,13Z,16Z,19Z)); TG(14:1(9Z)/24:0/O-18:0); TG(14:1(9Z)/14:1(9Z)/14:1(9Z)); TG(14:1(9Z)/14:1(9Z)/16:1(9Z)); TG(14:1(9Z)/14:1(9Z)/18:1(11Z)); TG(14:1(9Z)/14:1(9Z)/18:1(9Z)); TG(14:1(9Z)/14:1(9Z)/20:1(11Z))